SRR9274844.asm1 (Gibbons-Lab/2021_microbiome_course_data): Respiratory chain
Organism: an organism or community that the file does not name
3 reactions and 12 genes.
The model file names no subsystems; reactions are grouped by the subsystem or pathway that their identifiers have in BiGG, VMH, KEGG or MetaCyc, so a group may be only a fragment of its pathway.

1. HYDA1
   Hydrogen [extracellular space] + 2 H+ [cytosol] + Menaquinone 6 [cytosol] -> 2 H+ [extracellular space] + Menaquinol 6 [cytosol]
   Genes: k141_500_64 and k141_500_66 and k141_500_67

2. NADPHQR
   H+ + Menaquinone 6 + Nicotinamide adenine dinucleotide phosphate - reduced -> Menaquinol 6 + Nicotinamide adenine dinucleotide phosphate  (cytosol)
   Genes: k141_1216_56

3. NDH 1
   3 H+ [cytosol] + Menaquinone 6 [cytosol] + Nicotinamide adenine dinucleotide phosphate - reduced [cytosol] -> 2 H+ [extracellular space] + Menaquinol 6 [cytosol] + Nicotinamide adenine dinucleotide phosphate [cytosol]
   Genes: k141_1017_69 and k141_1178_5 and k141_1178_9 and k141_248_90 and k141_966_77 and k141_966_79 and k141_966_85 and k141_966_86

Genes: k141_500_64, k141_500_66, k141_500_67, k141_1216_56, k141_1017_69, k141_1178_5, k141_1178_9, k141_248_90, k141_966_77, k141_966_79, k141_966_85, k141_966_86